One subsystem of 4B03 (sirno/niche_expansion_data), a genome-scale metabolic model of an organism or community that the file does not name: 14 reactions and 5 genes.
The model file names no subsystems; reactions are grouped by the subsystem or pathway that their identifiers have in BiGG, VMH, KEGG or MetaCyc, so a group may be only a fragment of its pathway.

- Acetoacetyl-ACP + 11 H+ + 3 Malonyl-[acyl-carrier protein] + 8 NADPH -> 3 Acyl carrier protein + 3 CO2 + Decanoyl-ACP (n-C10:0ACP) + 4 H2O + 8 NADP+ in the cytosol. Fatty acid biosynthesis (n-C10:0), encoded by (SEED_fig_6666666_336698_peg_1718 and SEED_fig_6666666_336698_peg_1937) or (SEED_fig_6666666_336698_peg_1718 and SEED_fig_6666666_336698_peg_3531).
- Decanoyl-ACP (n-C10:0ACP) + 3 H+ + Malonyl-[acyl-carrier protein] + 2 NADPH -> Acyl carrier protein + CO2 + Dodecanoyl-ACP (n-C12:0ACP) + H2O + 2 NADP+ in the cytosol. Fatty acid biosynthesis (n-C12:0), encoded by (SEED_fig_6666666_336698_peg_1718 and SEED_fig_6666666_336698_peg_1937) or (SEED_fig_6666666_336698_peg_1718 and SEED_fig_6666666_336698_peg_3531).
- Dodecanoyl-ACP (n-C12:0ACP) + 3 H+ + Malonyl-[acyl-carrier protein] + 2 NADPH -> Acyl carrier protein + CO2 + H2O + Myristoyl-ACP (n-C14:0ACP) + 2 NADP+ in the cytosol. Fatty acid biosynthesis (n-C14:0), encoded by (SEED_fig_6666666_336698_peg_1718 and SEED_fig_6666666_336698_peg_1937) or (SEED_fig_6666666_336698_peg_1718 and SEED_fig_6666666_336698_peg_3531).
- 3 H+ + Malonyl-[acyl-carrier protein] + Myristoyl-ACP (n-C14:0ACP) + 2 NADPH -> Acyl carrier protein + CO2 + H2O + 2 NADP+ + Palmitoyl-ACP (n-C16:0ACP) in the cytosol. Fatty acid biosynthesis (n-C16:0), encoded by (SEED_fig_6666666_336698_peg_1718 and SEED_fig_6666666_336698_peg_1937) or (SEED_fig_6666666_336698_peg_1718 and SEED_fig_6666666_336698_peg_3531).
- 3 H+ + Malonyl-[acyl-carrier protein] + 2 NADPH + Palmitoyl-ACP (n-C16:0ACP) -> Acyl carrier protein + CO2 + H2O + 2 NADP+ + Octadecanoyl-ACP (n-C18:0ACP) in the cytosol. Fatty acid biosynthesis (n-C18:0), encoded by (SEED_fig_6666666_336698_peg_1718 and SEED_fig_6666666_336698_peg_1937) or (SEED_fig_6666666_336698_peg_1718 and SEED_fig_6666666_336698_peg_3531).
- 2 H+ + Malonyl-[acyl-carrier protein] + NADPH + Palmitoyl-ACP (n-C16:0ACP) -> Acyl carrier protein + CO2 + H2O + NADP+ + Cis-octadec-11-enoyl-[acyl-carrier protein] (n-C18:1) in the cytosol. Fatty acid biosynthesis (n-C18:1), encoded by (SEED_fig_6666666_336698_peg_1718 and SEED_fig_6666666_336698_peg_1937) or (SEED_fig_6666666_336698_peg_1718 and SEED_fig_6666666_336698_peg_3531).
- 2 H+ + Malonyl-[acyl-carrier protein] + NADPH + Palmitoyl-ACP (n-C16:0ACP) -> (R)-3-Hydroxyoctadecanoyl-[acyl-carrier protein] + Acyl carrier protein + CO2 + NADP+ in the cytosol. KAS HP2, encoded by SEED_fig_6666666_336698_peg_1229 or (SEED_fig_6666666_336698_peg_1718 and SEED_fig_6666666_336698_peg_1937) or (SEED_fig_6666666_336698_peg_1718 and SEED_fig_6666666_336698_peg_3531).
- 2 H+ + Malonyl-[acyl-carrier protein] + Myristoyl-ACP (n-C14:0ACP) + NADPH -> Acyl carrier protein + CO2 + H2O + Cis-hexadec-9-enoyl-[acyl-carrier protein] (n-C16:1) + NADP+ in the cytosol. Fatty acid biosynthesis (n-C16:1), encoded by (SEED_fig_6666666_336698_peg_1718 and SEED_fig_6666666_336698_peg_1937) or (SEED_fig_6666666_336698_peg_1718 and SEED_fig_6666666_336698_peg_3531).
- 2 H+ + Malonyl-[acyl-carrier protein] + Myristoyl-ACP (n-C14:0ACP) + NADPH -> R-3-hydroxypalmitoyl-[acyl-carrier protein] + Acyl carrier protein + CO2 + NADP+ in the cytosol. KAS HP, encoded by (SEED_fig_6666666_336698_peg_1718 and SEED_fig_6666666_336698_peg_1937) or (SEED_fig_6666666_336698_peg_1718 and SEED_fig_6666666_336698_peg_3531).
- Dodecanoyl-ACP (n-C12:0ACP) + 2 H+ + Malonyl-[acyl-carrier protein] + NADPH -> Acyl carrier protein + CO2 + H2O + NADP+ + Cis-tetradec-7-enoyl-[acyl-carrier protein] (n-C14:1) in the cytosol. Fatty acid biosynthesis (n-C14:1), encoded by (SEED_fig_6666666_336698_peg_1718 and SEED_fig_6666666_336698_peg_1937) or (SEED_fig_6666666_336698_peg_1718 and SEED_fig_6666666_336698_peg_3531).
- Acetoacetyl-ACP + 23 H+ + 7 Malonyl-[acyl-carrier protein] + 16 NADPH -> 7 Acyl carrier protein + 7 CO2 + 8 H2O + 16 NADP+ + Octadecanoyl-ACP (n-C18:0ACP) in the cytosol. C180SN, encoded by SEED_fig_6666666_336698_peg_1229.
- Acetyl-CoA + 23 H+ + 8 Malonyl-CoA + 16 NADPH -> 8 CO2 + 9 CoA + 7 H2O + 16 NADP+ + Octadecanoate (n-C18:0) in the cytosol. B-ketoacyl synthetase (octadecanoate) (EC 2.3.1.41), encoded by SEED_fig_6666666_336698_peg_1272.
- Acetyl-CoA + 22 H+ + 8 Malonyl-CoA + 15 NADPH -> 8 CO2 + 9 CoA + 7 H2O + 15 NADP+ + Octadecenoate (n-C18:1) in the cytosol. B-ketoacyl synthetase (n-C18:1), encoded by SEED_fig_6666666_336698_peg_1272.
- Acetyl-CoA + 19 H+ + 7 Malonyl-CoA + 13 NADPH -> 7 CO2 + 8 CoA + 6 H2O + Hexadecenoate (n-C16:1) + 13 NADP+ in the cytosol. B-ketoacyl synthetase (n-C16:1), encoded by SEED_fig_6666666_336698_peg_1272.

Subsystem: Fatty acid synthesis